Organism: Homo sapiens
Category: Metabolite Pathway / Metabolic

Reactions and transport
1. NADH + Dihydroxyacetone phosphate + Hydrogen Ion => NAD + Glycerol 3-phosphate; enzyme: Glycerol-3-phosphate dehydrogenase [NAD(+)], cytoplasmic (GPD1)
2. Isoeicosanoyl-CoA + Glycerol 3-phosphate => Coenzyme A + LPA(i-20:0/0:0); enzyme: Glycerol-3-phosphate acyltransferase 1, mitochondrial (GPAM)
3. LPA(i-20:0/0:0) + Nonadecanoyl-CoA => Coenzyme A + PA(i-20:0/19:0); enzyme: 1-acyl-sn-glycerol-3-phosphate acyltransferase alpha (AGPAT1)
4. PA(i-20:0/19:0) + Water => DG(i-20:0/19:0/0:0) + Phosphate; enzyme: Phosphatidate phosphatase LPIN1 (LPIN1)
5. Isopentadecanoyl-CoA + DG(i-20:0/19:0/0:0) => Coenzyme A + TG(i-20:0/19:0/i-15:0); enzyme: Diacylglycerol O-acyltransferase 1 (DGAT1)

Linked pathways
Glycolysis via Dihydroxyacetone phosphate

Proteins
Glycerol-3-phosphate acyltransferase 1, mitochondrial (GPAM, Q9HCL2); Glycerol-3-phosphate dehydrogenase [NAD(+)], cytoplasmic (GPD1, P21695); 1-acyl-sn-glycerol-3-phosphate acyltransferase alpha (AGPAT1, Q99943); Diacylglycerol O-acyltransferase 1 (DGAT1, O75907); Phosphatidate phosphatase LPIN1 (LPIN1, Q14693)

Metabolites
Coenzyme A; DG(i-20:0/19:0/0:0); Dihydroxyacetone phosphate; Glycerol 3-phosphate; Hydrogen Ion; Isoeicosanoyl-CoA; Isopentadecanoyl-CoA; LPA(i-20:0/0:0); NAD; NADH; Nonadecanoyl-CoA; PA(i-20:0/19:0); Phosphate; TG(i-20:0/19:0/i-15:0); Water

Summary
A triglyceride (TG, triacylglycerol, TAG, or triacylglyceride) is an ester derived from glycerol and three fatty acids. Triglycerides are the main constituents of body fat in humans and other animals, as well as vegetable fat. They are also present in the blood to enable the bidirectional transference of adipose fat and blood glucose from the liver, and are a major component of human skin oils. (Wikipedia) De novo biosynthesis of triglycerides is also known as the phosphatidic acid pathway, and it is mainly associated with the liver and adipose tissue. All membrane-localized enzymes are coloured dark green in the image. First, dihydroxyacetone phosphate (or glycerone phosphate) from glycolysis is used by the cytosolic enzyme glycerol-3-phosphate dehydrogenase [NAD(+)] to synthesize sn-glycerol 3-phosphate. Second, the mitochondrial outer membrane enzyme glycerol-3-phosphate acyltransferase esterifies an acyl-group to the sn-1 position of sn-glycerol 3-phosphate to form 1-acyl-sn-glycerol 3-phosphate (lysophosphatidic acid or LPA). The next three steps are localized to the endoplasmic reticulum membrane. The enzyme 1-acyl-sn-glycerol-3-phosphate acyltransferase converts LPA into phosphatidic acid (1,2-diacyl-sn-glycerol 3-phosphate) by esterifying an acyl-group to the sn-2 position of the glycerol backbone. Next, magnesium-dependent phosphatidate phosphatase catalyzes the conversion of phosphatidic acid into diacylglycerol. Last, the enzyme diacylglycerol O-acyltransferase synthesizes triacylglycerol from diacylglycerol and a fatty acyl-CoA.

References
PMID 18238778, PMID 21873652, PMID 16214399, PMID 8944226, PMID 24549054, PMID 7772607, PMID 14702039, PMID 17974005

Pathway: De Novo Triacylglycerol Biosynthesis TG(i-20:0/19:0/i-15:0) (SMP0040090, PW040994)